Terpenoid backbone biosynthesis in Lactobacillus amylovorus GRL1118
Subsystem of Lactobacillus amylovorus GRL1118 (Tjmoutinho/Lactobacillus), a genome-scale metabolic model of Lactobacillus amylovorus GRL1118. It holds 9 reactions and 8 genes.
The model file names no subsystems; reactions are grouped by the subsystem or pathway that their identifiers have in BiGG, VMH, KEGG or MetaCyc, so a group may be only a fragment of its pathway.

- ATP + Mevalonic acid <=> ADP + H+ + 5-phosphomevalonate in the cytosol. ATP:(R)-mevalonate 5-phosphotransferase (EC 2.7.1.36), encoded by 695562_._4_._peg_._1178 or 695562_._4_._peg_._15.
- ATP + H+ + 5-phosphomevalonate <=> ADP + 5-diphosphomevalonate in the cytosol. ATP:(R)-5-phosphomevalonate phosphotransferase (EC 2.7.4.2), encoded by 695562_._4_._peg_._1180.
- ATP + 5-diphosphomevalonate => ADP + Phosphate + CO2 + Isopentenyldiphosphate in the cytosol. ATP:(R)-5-diphosphomevalonate carboxy-lyase (adding ATP; isopentenyl-diphosphate-forming) (EC 4.1.1.33), encoded by 695562_._4_._peg_._1179.
- Isopentenyldiphosphate <=> DMAPP in the cytosol. Isopentenyl-diphosphate delta3-delta2-isomerase (EC 5.3.3.2), encoded by 695562_._4_._peg_._1181.
- Isopentenyldiphosphate + DMAPP => PPi + H+ + Geranyldiphosphate in the cytosol. Dimethylallyl-diphosphate:isopentenyl-diphosphate (EC 2.5.1.1), encoded by 695562_._4_._peg_._1357.
- Isopentenyldiphosphate + Geranyldiphosphate => PPi + H+ + Farnesyldiphosphate in the cytosol. Geranyl-diphosphate:isopentenyl-diphosphate geranyltrans-transferase (EC 2.5.1.10), encoded by 695562_._4_._peg_._1357 or 695562_._4_._peg_._1357.
- 8 Isopentenyldiphosphate + Farnesyldiphosphate <=> 8 PPi + 8 H+ + Bactoprenyl diphosphate in the cytosol. Undecaprenyl diphosphate synthase (EC 2.5.1.31), encoded by 695562_._4_._peg_._1285.
- 3 Isopentenyldiphosphate + Farnesyldiphosphate => 3 PPi + 3 H+ + all-trans-Hexaprenyl diphosphate in the cytosol. (2E,6E)-farnesyl-diphosphate:isopentenyl-diphosphate farnesyltranstransferase (adding 3 isopentenyl units) (EC 2.5.1.83), no gene assigned.
- 2 NAD + CoA + Mevalonic acid <=> 2 NADH + 2 H+ + HMG-CoA in the cytosol. (R)-Mevalonate:NAD+ oxidoreductase (CoA-acetylating) (EC 1.1.1.88), encoded by 695562_._4_._peg_._613.